One subsystem of SRR9274592.asm1 (Gibbons-Lab/2021_microbiome_course_data), a genome-scale metabolic model of an organism or community that the file does not name: 11 reactions and 8 genes.
The model file names no subsystems; reactions are grouped by the subsystem or pathway that their identifiers have in BiGG, VMH, KEGG or MetaCyc, so a group may be only a fragment of its pathway.

1. Aldehyde dehydrogenase  aminoacetaldehyde  NAD
   Aminoacetaldehyde C2H5NO + H2O + NAD+ -> Glycine + 2 H+ + NADH  (cytosol)

2. Arabinose reductase, EC 1.1.1.2, 1.1.1.21
   L-Arabinose + H+ + NADPH <-> L Arabinitol + NADP+  (cytosol)
   Genes: k141_20_146

3. Galactarate dehydratase, EC 4.2.1.42
   D Galactarate -> 5 Dehydro 4 deoxy D glucarate + H2O  (cytosol)
   Genes: k141_95_119

4. 5 dehydro 4 deoxyglucarate dehydratase
   5 Dehydro 4 deoxy D glucarate + H+ -> 2 5 Dioxopentanoate + CO2 + H2O  (cytosol)

5. Glyoxalate carboligase, EC 4.1.1.47
   2 Glyoxylate + H+ -> 2 Hydroxy 3 oxopropanoate + CO2  (cytosol)
   Genes: k141_128_43

6. 2 hydroxy 3 oxopropionate reductase  NAD, EC 1.1.1.60
   (R)-Glycerate + NAD+ <-> 2 Hydroxy 3 oxopropanoate + H+ + NADH  (cytosol)

7. Gluconokinase, EC 2.7.1.12
   ATP + D Gluconate <-> 6-Phospho-D-gluconate + ADP + H+  (cytosol)
   Genes: k141_144_93

8. Inositol catabolic reactions  lumped
   2-Inosose + ATP -> ADP + Dihydroxyacetone phosphate + 2 H+ + Malonate semialdehyde  (cytosol)
   Genes: k141_128_43 and k141_58_30

9. Alpha N arabinofuranosidase
   Alpha L Arabinan + 3 H2O -> 3 L-Arabinose  (extracellular space)
   Genes: k141_85_66

10. B phosphoglucomutase, EC 5.4.2.6
   Beta D glucose 6 phosphate <-> Beta D Glucose 1 phosphate  (cytosol)
   Genes: k141_101_12

11. Succinate dehydrogenase
   FADH2 [cytosol] + 2 H+ [extracellular space] + Menaquinone 7 [cytosol] -> FAD [cytosol] + 2 H+ [cytosol] + Menaquinol 7 [cytosol]
   Genes: k141_2_60

Subsystem: Carbohydrates and related molecules